Path2Models BMID000000142577: Ascorbate and aldarate metabolism
Organism: Listeria monocytogenes SLCC2540
1 reaction and 2 genes.
The model assigns no subsystems; reactions are grouped by the KEGG pathway of their KEGG reaction, so a group may be only a fragment of its pathway. Arrows are two-way because the pipeline did not curate directions.

1. R07671 (MNXR60472_i), EC 2.7.1.69
   ascorbate + Protein N(pi)-phospho-L-histidine <=> Protein histidine + L-ascorbate-6-phosphate  (intracellular)
   Genes: LMOSLCC2540_2689 or LMOSLCC2540_2690
   KEGG R07671

Genes: LMOSLCC2540_2689, LMOSLCC2540_2690